2015_04_16_model (marichards/methanococcus): Phenylalanine, tyrosine and tryptophan biosynthesis
Organism: an organism or community that the file does not name
19 reactions and 17 genes.
The model file names no subsystems; reactions are grouped by the subsystem or pathway that their identifiers have in BiGG, VMH, KEGG or MetaCyc, so a group may be only a fragment of its pathway.

1. L-Aspartate:2-oxoglutarate aminotransferase (rxn01270_c0), EC 2.6.1.57, 2.6.1.78
   Oxaloacetate + Pretyrosine ⇌ L-Aspartate + Prephenate  (cytosol)
   Genes: mmp1072 or mmp1527

2. Prephenate hydro-lyase (decarboxylating) (rxn01000_c0), EC 4.2.1.51, 4.2.1.91
   H + Prephenate → CO2 + H2O + Phenylpyruvate  (cytosol)
   Genes: mmp1528

3. Prephenate:NADP+ oxidoreductase(decarboxylating) (rxn01269_c0), EC 1.3.1.13, 1.3.1.43
   NADP + Prephenate → CO2 + NADPH + p-hydroxyphenylpyruvate  (cytosol)
   Genes: mmp1514

4. Prephenate:NAD+ oxidoreductase(decarboxylating) (rxn01268_c0), EC 1.3.1.12, 1.3.1.43, 1.3.1.52
   NAD + Prephenate → CO2 + NADH + p-hydroxyphenylpyruvate  (cytosol)
   Genes: mmp1514

5. ATP:shikimate 3-phosphotransferase (rxn01739_c0), EC 2.7.1.71
   ATP + Shikimate ⇌ ADP + 3-phosphoshikimate  (cytosol)
   Genes: mmp0320

6. Phosphoenolpyruvate:3-phosphoshikimate (rxn02476_c0), EC 2.5.1.19
   Phosphoenolpyruvate + 3-phosphoshikimate ⇌ H + Phosphate + 5-O-1-Carboxyvinyl-3-phosphoshikimate  (cytosol)
   Genes: mmp1205

7. 5-O-(1-Carboxyvinyl)-3-phosphoshikimate phosphate-lyase (rxn01255_c0), EC 4.2.3.5
   5-O-1-Carboxyvinyl-3-phosphoshikimate → H + Phosphate + Chorismate  (cytosol)
   Genes: mmp1333

8. Chorismate pyruvate-lyase (amino-accepting) (rxn00726_c0), EC 4.1.3.27
   NH3 + Chorismate → H + H2O + Pyruvate + Anthranilate  (cytosol)
   Genes: mmp1006 and mmp1005

9. N-(5-Phospho-D-ribosyl)anthranilate:pyrophosphate (rxn00791_c0), EC 2.4.2.18
   PRPP + Anthranilate → PPi + N-5-phosphoribosyl-anthranilate  (cytosol)
   Genes: mmp1007

10. N-(5-Phospho-beta-D-ribosyl)anthranilate ketol-isomerase (rxn02508_c0), EC 5.3.1.24
   N-5-phosphoribosyl-anthranilate ⇌ 1-2-carboxyphenylamino-1-deoxyribulose_5-phosphate  (cytosol)
   Genes: mmp1004

11. 1-(2-Carboxyphenylamino)-1-deoxy-D-ribulose-5-phosphate (rxn02507_c0), EC 4.1.1.48
   H + 1-2-carboxyphenylamino-1-deoxyribulose_5-phosphate → CO2 + H2O + Indoleglycerol_phosphate  (cytosol)
   Genes: mmp1008

12. (1S,2R)-1-C-(indol-3-yl)glycerol 3-phosphate (rxn01682_c0), EC 4.1.2.8, 4.2.1.20
   Indoleglycerol_phosphate ⇌ Glyceraldehyde3-phosphate + indol  (cytosol)
   Genes: mmp1002 and mmp1003

13. L-Serine hydro-lyase (adding indoleglycerol-phosphate) (rxn00474_c0), EC 4.2.1.20
   L-Serine + indol → H2O + L-Tryptophan  (cytosol)
   Genes: mmp1002 and mmp1003

14. Chorismate pyruvate-lyase (amino-accepting) (rxn00727_c0), EC 4.1.3.27
   L-Glutamine + Chorismate → H + L-Glutamate + Pyruvate + Anthranilate  (cytosol)
   Genes: mmp1006 and mmp1005

15. Chorismate pyruvatemutase (rxn01256_c0), EC 5.4.99.5
   Chorismate → Prephenate  (cytosol)

16. Shikimate:NADP+ 5-oxidoreductase (rxn01740_c0), EC 1.1.1.25, 1.1.1.282
   NADP + Shikimate ⇌ H + NADPH + 3-Dehydroshikimate  (cytosol)
   Genes: mmp0936

17. Phosphoenolpyruvate:D-erythrose-4-phosphate (rxn01332_c0), EC 2.5.1.54, 4.1.2.15
   H2O + Phosphoenolpyruvate + D-Erythrose4-phosphate → H + DAHP + Phosphate  (cytosol)
   Genes: mmp1528

18. 2-Dehydro-3-deoxy-D-arabino-heptonate 7-phosphate phosphate-lyase (rxn02212_c0), EC 4.2.3.4, 4.6.1.3
   DAHP → H + 5-Dehydroquinate + Phosphate  (cytosol)
   Genes: mmp0006

19. 3-Dehydroquinate hydro-lyase (rxn02213_c0), EC 4.2.1.10
   5-Dehydroquinate → H2O + 3-Dehydroshikimate  (cytosol)
   Genes: mmp1394